One subsystem of bin.3.permissive (franciscozorrilla/metaGEM), a genome-scale metabolic model of an organism or community that the file does not name: 3 reactions and 2 genes.
The model file names no subsystems; reactions are grouped by the subsystem or pathway that their identifiers have in BiGG, VMH, KEGG or MetaCyc, so a group may be only a fragment of its pathway.

- ATP + CoA + Hexadecanoate (n-C16:0) => AMP + Palmitoyl-CoA (n-C16:0CoA) + Diphosphate in the cytosol. Fatty acid  CoA ligase  hexadecanoate (EC 6.2.1.3), encoded by NODE_150_length_3310_cov_3_611367 or NODE_37_length_6482_cov_3_786214.
- ATP + CoA + Hexadecenoate (n-C16:1) => AMP + Hexadecenoyl-CoA (n-C16:1CoA) + Diphosphate in the cytosol. Fatty acid  CoA ligase  hexadecenoate, encoded by NODE_150_length_3310_cov_3_611367 or NODE_37_length_6482_cov_3_786214.
- ATP + CoA + Octadecenoate (n-C18:1) => AMP + Octadecenoyl-CoA (n-C18:1CoA) + Diphosphate in the cytosol. Fatty acid  CoA ligase  octadecenoate, encoded by NODE_150_length_3310_cov_3_611367 or NODE_37_length_6482_cov_3_786214.

Genes: NODE_150_length_3310_cov_3_611367, NODE_37_length_6482_cov_3_786214

Subsystem: Fatty acid activation